AGORA 1.03 Capnocytophaga sputigena ATCC 33612: Tryptophan metabolism
Organism: Capnocytophaga sputigena ATCC 33612
8 reactions and 6 genes.

1. anthranilate synthase (ANS), EC 4.1.3.27
   chorismate + L-glutamine -> anthranilate + L-glutamate(1-) + H+ + pyruvate  (cytosol)
   Genes: 553177.6.peg.1727 or 553177.6.peg.1728

2. anthranilate phosphoribosyltransferase (ANPRT), EC 2.4.2.18
   anthranilate + 5-Phospho-alpha-D-ribose 1-diphosphate -> Diphosphate + N-(5-Phospho-D-ribosyl)anthranilate  (cytosol)
   Genes: 553177.6.peg.1727

3. phosphoribosylanthranilate isomerase (PRAI), EC 5.3.1.24
   N-(5-Phospho-D-ribosyl)anthranilate <-> 1-(2-Carboxyphenylamino)-1-deoxy-D-ribulose 5-phosphate  (cytosol)
   Genes: 553177.6.peg.1724

4. indole-3-glycerol-phosphate synthase (IGPS), EC 4.1.1.48
   1-(2-Carboxyphenylamino)-1-deoxy-D-ribulose 5-phosphate + H+ -> C-(3-Indolyl)-glycerol 3-phosphate + CO2 + H2O  (cytosol)
   Genes: 553177.6.peg.1726

5. tryptophan synthase (indoleglycerol phosphate) (TRPS1), EC 4.2.1.20
   C-(3-Indolyl)-glycerol 3-phosphate + L-serine -> Glyceraldehyde 3-phosphate + H2O + L-tryptophan  (cytosol)
   Genes: 553177.6.peg.1722 or 553177.6.peg.1723

6. tryptophan synthase (indoleglycerol phosphate) (TRPS3), EC 4.1.2.8, 4.2.1.20
   C-(3-Indolyl)-glycerol 3-phosphate -> Glyceraldehyde 3-phosphate + Indole  (cytosol)
   Genes: 553177.6.peg.1722 or 553177.6.peg.1723

7. tryptophan synthase (indole) (TRPS2), EC 4.2.1.122, 4.2.1.20
   Indole + L-serine -> H2O + L-tryptophan  (cytosol)
   Genes: 553177.6.peg.1722 or 553177.6.peg.1723

8. anthranilate synthase 2 (ANS2), EC 4.1.3.27
   chorismate + Ammonium -> anthranilate + H2O + H+ + pyruvate  (cytosol)
   Genes: 553177.6.peg.1727 or 553177.6.peg.1728